iCTH669 (jonathanrsr/ChE-411-Project): Transport
Organism: an organism or community that the file does not name
58 reactions and 81 genes.
The model file names no subsystems; reactions are grouped by the subsystem or pathway that their identifiers have in BiGG, VMH, KEGG or MetaCyc, so a group may be only a fragment of its pathway.

1. Ammonia uptake via abc system
   ATP_c [cytosol] + H2O_c [cytosol] + NH3_e [extracellular space] => ADP_c [cytosol] + H plus c [cytosol] + NH3_c [cytosol] + Phosphate_c [cytosol]
   Genes: GenBank_glycoside_hydrolase_family_9_Clo1313_1396

2. L alanine reversible transport via abc system
   ATP_c [cytosol] + H2O_c [cytosol] + L Alanine c [cytosol] <=> L Alanine e [extracellular space] + H plus c [cytosol] + Phosphate_c [cytosol] + ADP_c [cytosol]
   Genes: GenBank_spermidine/putrescine_ABC_transporter_ATPase_subunit_Clo1313_1472 or GenBank_binding__protein__dependent_transport_systems_inner_membrane_component_Clo1313_1473 or GenBank_binding__protein__dependent_transport_systems_inner_membrane_component_Clo1313_1474

3. L glutamate transport via ABC system, EC 3.6.3.21
   ATP_c [cytosol] + H2O_c [cytosol] + L Glutamate c [cytosol] <=> ADP_c [cytosol] + H plus c [cytosol] + L Glutamate e [extracellular space] + Phosphate_c [cytosol]
   Genes: GenBank_polar_amino_acid_ABC_transporter,_inner_membrane_subunit_Clo1313_0794 or GenBank_polar_amino_acid_ABC_transporter,_inner_membrane_subunit_Clo1313_2953 or GenBank_ABC_transporter_related_protein_Clo1313_0795 or GenBank_ABC_transporter_related_protein_Clo1313_2954

4. L glutamine transport via ABC system, EC 3.6.3.21
   L Glutamine c [cytosol] + ATP_c [cytosol] + H2O_c [cytosol] <=> L Glutamine e [extracellular space] + Phosphate_c [cytosol] + ADP_c [cytosol] + H plus c [cytosol]
   Genes: GenBank_urea_ABC_transporter,_ATP__binding_protein_UrtD_Clo1313_2494 or GenBank_ABC_transporter_related_protein_Clo1313_0833 or GenBank_urea_ABC_transporter,_ATP__binding_protein_UrtE_Clo1313_2493

5. L leucinereversible transport via abc system
   ATP_c [cytosol] + H2O_c [cytosol] + L Leucine c [cytosol] <=> Phosphate_c [cytosol] + ADP_c [cytosol] + H plus c [cytosol] + L Leucine e [extracellular space]
   Genes: GenBank_inner__membrane_translocator_Clo1313_0079 or GenBank_inner__membrane_translocator_Clo1313_2347 or GenBank_ABC_transporter_related_protein_Clo1313_2472

6. L phenylalanine reversible transport via abc system
   ATP_c [cytosol] + H2O_c [cytosol] + L Phenylalanine c [cytosol] <=> Phosphate_c [cytosol] + ADP_c [cytosol] + H plus c [cytosol] + L Phenylalanine e [extracellular space]
   Genes: GenBank_polar_amino_acid_ABC_transporter,_inner_membrane_subunit_Clo1313_0794 or GenBank_ABC_transporter_related_protein_Clo1313_0795 or GenBank_polar_amino_acid_ABC_transporter,_inner_membrane_subunit_Clo1313_2953

7. L proline ABC type transporter
   ATP_c [cytosol] + H2O_c [cytosol] + L Proline c [cytosol] <=> Phosphate_c [cytosol] + ADP_c [cytosol] + H plus c [cytosol] + L Proline e [extracellular space]
   Genes: GenBank_spermidine/putrescine_ABC_transporter_ATPase_subunit_Clo1313_1472 or GenBank_binding__protein__dependent_transport_systems_inner_membrane_component_Clo1313_1473 or GenBank_binding__protein__dependent_transport_systems_inner_membrane_component_Clo1313_1474

8. Formate transport in via abc system
   ATP_c [cytosol] + H2O_c [cytosol] + Formate_c [cytosol] <=> Phosphate_c [cytosol] + ADP_c [cytosol] + H plus c [cytosol] + Formate_e [extracellular space] Closed in the default model.

9. L-lactate transport via abc type transporter
   ATP_c [cytosol] + H2O_c [cytosol] + L Lactate c [cytosol] <=> Phosphate_c [cytosol] + ADP_c [cytosol] + H plus c [cytosol] + L Lactate e [extracellular space] Closed in the default model.

10. Pyruvate transport via abc-type transporter
   ATP_c [cytosol] + H2O_c [cytosol] + Pyruvate_c [cytosol] <=> Phosphate_c [cytosol] + ADP_c [cytosol] + H plus c [cytosol] + Pyruvate_e [extracellular space] Closed in the default model.

11. D malate transport via abc system
   ATP_c [cytosol] + H2O_c [cytosol] + L Malate c [cytosol] <=> Phosphate_c [cytosol] + ADP_c [cytosol] + H plus c [cytosol] + L Malate e [extracellular space] Closed in the default model.

12. Fumarate reversible transport via abc system
   ATP_c [cytosol] + H2O_c [cytosol] + Fumarate_c [cytosol] <=> Phosphate_c [cytosol] + ADP_c [cytosol] + H plus c [cytosol] + Fumarate_e [extracellular space] Closed in the default model.

13. Ribose transport via abc system, EC 7.5.2.7
   ATP_c [cytosol] + H2O_c [cytosol] + Ribose_e [extracellular space] <=> ADP_c [cytosol] + H plus c [cytosol] + Ribose_c [cytosol] + Phosphate_c [cytosol]
   Genes: GenBank_ABC_transporter_related_protein_Clo1313_0078 or GenBank_ABC_transporter_related_protein_Clo1313_1830

14. polar amino acid transport system via abc system (valine), EC 7.4.2.1
   ATP_c [cytosol] + H2O_c [cytosol] + L Valine c [cytosol] <=> ADP_c [cytosol] + H plus c [cytosol] + L Valine e [extracellular space] + Phosphate_c [cytosol]
   Genes: GenBank_ABC_transporter_related_protein_Clo1313_0795 or GenBank_ABC_transporter_related_protein_Clo1313_2954

15. polar amino acid transport system via abc system (aspartate), EC 7.4.2.1
   ATP_c [cytosol] + H2O_c [cytosol] + L Aspartate c [cytosol] <=> ADP_c [cytosol] + H plus c [cytosol] + L Aspartate e [extracellular space] + Phosphate_c [cytosol]
   Genes: GenBank_ABC_transporter_related_protein_Clo1313_0795 or GenBank_ABC_transporter_related_protein_Clo1313_2954

16. polar amino acid transport system via abc system (isoleucine), EC 7.4.2.1
   ATP_c [cytosol] + H2O_c [cytosol] + L Isoleucine c [cytosol] <=> ADP_c [cytosol] + H plus c [cytosol] + L Isoleucine e [extracellular space] + Phosphate_c [cytosol]
   Genes: GenBank_ABC_transporter_related_protein_Clo1313_0795 or GenBank_ABC_transporter_related_protein_Clo1313_2954

17. spermidine/putrescine transport system via abc system (spermidine), EC 7.6.2.11
   ATP_c [cytosol] + H2O_c [cytosol] + Spermidine_e [extracellular space] <=> ADP_c [cytosol] + H plus c [cytosol] + Spermidine_c [cytosol] + Phosphate_c [cytosol]
   Genes: GenBank_spermidine/putrescine_ABC_transporter_ATPase_subunit_Clo1313_1472

18. spermidine/putrescine transport system via abc system (putrescine), EC 7.6.2.11
   ATP_c [cytosol] + H2O_c [cytosol] + Putrescine_e [extracellular space] <=> ADP_c [cytosol] + H plus c [cytosol] + Putrescine_c [cytosol] + Phosphate_c [cytosol]
   Genes: GenBank_spermidine/putrescine_ABC_transporter_ATPase_subunit_Clo1313_1472

19. d-methionine transport system via abc system, EC 7.6.2.11
   ATP_c [cytosol] + H2O_c [cytosol] + D Methionine c [cytosol] <=> ADP_c [cytosol] + H plus c [cytosol] + D Methionine e [extracellular space] + Phosphate_c [cytosol]
   Genes: GenBank_spermidine/putrescine_ABC_transporter_ATPase_subunit_Clo1313_1472

20. cobalamin transport system via abc system, EC 7.6.2.8
   ATP_c [cytosol] + H2O_c [cytosol] + adenosylcobalamine aka vitain b12 aka coenzyme b12 aka Cobamamide [extracellular space] <=> ADP_c [cytosol] + H plus c [cytosol] + adenosylcobalamine aka vitain b12 aka coenzyme b12 [cytosol] + Phosphate_c [cytosol]
   Genes: GenBank_ABC_transporter_related_protein_Clo1313_2426
   MetaNetX MNXR81564

21. arginine/lysine/histidine transporter system via abc system (histidine), EC 7.4.2.1
   ATP_c [cytosol] + H2O_c [cytosol] + L Histidine c [cytosol] <=> ADP_c [cytosol] + H plus c [cytosol] + L Histidine e [extracellular space] + Phosphate_c [cytosol]
   Genes: GenBank_ABC_transporter_related_protein_Clo1313_0795 or GenBank_ABC_transporter_related_protein_Clo1313_2954

22. general nucleoside transporter system via abc system (adenosine)
   ATP_c [cytosol] + H2O_c [cytosol] + Adenine_e [extracellular space] <=> ADP_c [cytosol] + H plus c [cytosol] + Adenine_c [cytosol] + Phosphate_c [cytosol]
   Genes: GenBank_ABC_transporter_related_protein_Clo1313_2345 and GenBank_inner__membrane_translocator_Clo1313_2346 and GenBank_inner__membrane_translocator_Clo1313_2347

23. general nucleoside transporter system via abc system (cytidine)
   ATP_c [cytosol] + H2O_c [cytosol] + Cytidine_e [extracellular space] <=> ADP_c [cytosol] + H plus c [cytosol] + Cytidine_c [cytosol] + Phosphate_c [cytosol]
   Genes: GenBank_ABC_transporter_related_protein_Clo1313_2345 and GenBank_inner__membrane_translocator_Clo1313_2346 and GenBank_inner__membrane_translocator_Clo1313_2347

24. general nucleoside transporter system via abc system (uridine)
   ATP_c [cytosol] + H2O_c [cytosol] + Uridine_e [extracellular space] <=> ADP_c [cytosol] + H plus c [cytosol] + Uridine_c [cytosol] + Phosphate_c [cytosol]
   Genes: GenBank_ABC_transporter_related_protein_Clo1313_2345 and GenBank_inner__membrane_translocator_Clo1313_2346 and GenBank_inner__membrane_translocator_Clo1313_2347

25. general nucleoside transporter system via abc system (guanosine)
   ATP_c [cytosol] + H2O_c [cytosol] + Guanosine_e [extracellular space] <=> ADP_c [cytosol] + H plus c [cytosol] + Guanosine_c [cytosol] + Phosphate_c [cytosol]
   Genes: GenBank_ABC_transporter_related_protein_Clo1313_2345 and GenBank_inner__membrane_translocator_Clo1313_2346 and GenBank_inner__membrane_translocator_Clo1313_2347

26. general nucleoside transporter system via abc system (thymidine)
   ATP_c [cytosol] + H2O_c [cytosol] + Thymidine_e [extracellular space] <=> ADP_c [cytosol] + H plus c [cytosol] + Thymidine_c [cytosol] + Phosphate_c [cytosol]
   Genes: GenBank_ABC_transporter_related_protein_Clo1313_2345 and GenBank_inner__membrane_translocator_Clo1313_2346 and GenBank_inner__membrane_translocator_Clo1313_2347

27. Acetate reversible transport via abc system
   ATP_c [cytosol] + H2O_c [cytosol] + Acetate_c [cytosol] <=> ADP_c [cytosol] + H plus c [cytosol] + Acetate_e [extracellular space] + Phosphate_c [cytosol] Closed in the default model.

28. Energy coupling factor transporter for thiamine
   Thiamin_e [extracellular space] + ATP_c [cytosol] + H2O_c [cytosol] <=> ADP_c [cytosol] + H plus c [cytosol] + Phosphate_c [cytosol] + Thiamin_c [cytosol]
   Genes: GenBank_cobalt_transport_protein_Clo1313_0488 and (GenBank_hypothetical_protein_Clo1313_0530 or GenBank_methyl__accepting_chemotaxis_sensory_transducer_Clo1313_0707 or GenBank_transcriptional_repressor,_CopY_family_Clo1313_2485) and (GenBank_Cobalt_ATP__binding_cassette__like_protein_Clo1313_0476 or GenBank_ABC_transporter_related_protein_Clo1313_0487)

29. Energy coupling factor transporter for niacin
   Niacin_e [extracellular space] + ATP_c [cytosol] + H2O_c [cytosol] <=> ADP_c [cytosol] + H plus c [cytosol] + Phosphate_c [cytosol] + Niacin_c [cytosol]
   Genes: GenBank_cobalt_transport_protein_Clo1313_0488 and (GenBank_hypothetical_protein_Clo1313_0530 or GenBank_methyl__accepting_chemotaxis_sensory_transducer_Clo1313_0707 or GenBank_transcriptional_repressor,_CopY_family_Clo1313_2485) and (GenBank_Cobalt_ATP__binding_cassette__like_protein_Clo1313_0476 or GenBank_ABC_transporter_related_protein_Clo1313_0487)

30. Energy coupling factor transporter for pantothenate
   R-pantothenate [extracellular space] + ATP_c [cytosol] + H2O_c [cytosol] <=> ADP_c [cytosol] + H plus c [cytosol] + Phosphate_c [cytosol] + R-pantothenate [cytosol]
   Genes: GenBank_cobalt_transport_protein_Clo1313_0488 and (GenBank_hypothetical_protein_Clo1313_0530 or GenBank_methyl__accepting_chemotaxis_sensory_transducer_Clo1313_0707 or GenBank_transcriptional_repressor,_CopY_family_Clo1313_2485) and (GenBank_Cobalt_ATP__binding_cassette__like_protein_Clo1313_0476 or GenBank_ABC_transporter_related_protein_Clo1313_0487)

31. Energy coupling factor transporter for riboflavin
   Riboflavin_e [extracellular space] + ATP_c [cytosol] + H2O_c [cytosol] <=> ADP_c [cytosol] + H plus c [cytosol] + Phosphate_c [cytosol] + Riboflavin_c [cytosol]
   Genes: GenBank_cobalt_transport_protein_Clo1313_0488 and (GenBank_hypothetical_protein_Clo1313_0530 or GenBank_methyl__accepting_chemotaxis_sensory_transducer_Clo1313_0707 or GenBank_transcriptional_repressor,_CopY_family_Clo1313_2485) and (GenBank_Cobalt_ATP__binding_cassette__like_protein_Clo1313_0476 or GenBank_ABC_transporter_related_protein_Clo1313_0487)

32. (FeFe)-hydrogenase, ferredoxin dependent, membrane-bound, EC 1.12.7.2, 1.12.99.-
   2 Reducedferredoxin_c [cytosol] + 3 H plus c [cytosol] => 2 Oxidizedferredoxin_c [cytosol] + hydrogen gas [cytosol] + H plus e [extracellular space]
   Genes: GenBank_hydrogenase_expression/formation_protein_HypE_Clo1313_0564 or GenBank_hydrogenase_expression/formation_protein_HypD_Clo1313_0565 or GenBank_hydrogenase_assembly_chaperone_hypC/hupF_Clo1313_0566 or GenBank_NiFe_hydrogenase_maturation_protein_HypF_Clo1313_0567 or GenBank_hydrogenase_accessory_protein_HypB_Clo1313_0568 or GenBank_hydrogenase_expression/synthesis_HypA_Clo1313_0569 or GenBank_4Fe__4S_ferredoxin_iron__sulfur_binding_domain__containing_protein_Clo1313_0570 or GenBank_NADH__ubiquinone_oxidoreductase_chain_49kDa_Clo1313_0571 or GenBank_ech_hydrogenase,_subunit_EchD,_putative_Clo1313_0572 or GenBank_NADH_ubiquinone_oxidoreductase_20_kDa_subunit_Clo1313_0573 or GenBank_respiratory__chain_NADH_dehydrogenase_subunit_1_Clo1313_0574 or GenBank_NADH/Ubiquinone/plastoquinone_complex_I_Clo1313_0575 or GenBank_hydrogenase,_Fe__only_Clo1313_1881 or GenBank_hydrogenase,_Fe__only_Clo1313_1791
   KEGG R00019

33. Ferredoxin:NAD oxidoreductase (membrane bound), EC 1.18.1.3
   2 Reducedferredoxin_c [cytosol] + 2 H plus c [cytosol] + NAD_c [cytosol] <=> 2 Oxidizedferredoxin_c [cytosol] + H plus e [extracellular space] + NADH_c [cytosol]
   Genes: GenBank_electron_transport_complex,_RnfABCDGE_type,_C_subunit_Clo1313_0061 or GenBank_electron_transport_complex,_RnfABCDGE_type,_D_subunit_Clo1313_0062 or GenBank_electron_transport_complex,_RnfABCDGE_type,_G_subunit_Clo1313_0063 or GenBank_electron_transport_complex,_RnfABCDGE_type,_E_subunit_Clo1313_0064 or GenBank_electron_transport_complex,_RnfABCDGE_type,_A_subunit_Clo1313_0065 or GenBank_electron_transport_complex,_RnfABCDGE_type,_B_subunit_Clo1313_0066
   KEGG R05875

34. potassium/proton antiport
   K plus e [extracellular space] + H plus c [cytosol] <=> K plus c [cytosol] + H plus e [extracellular space]
   Genes: GenBank_sodium/hydrogen_exchanger_Clo1313_0346
   MetaNetX MNXR100939

35. Hydrogen gas transport via diffusion
   hydrogen gas [cytosol] <=> H2_e [extracellular space]

36. lactate reversible transport via proton symport
   L Lactate c [cytosol] + H plus c [cytosol] => L Lactate e [extracellular space] + H plus e [extracellular space]

37. Acetate transport via proton symport
   Acetate_c [cytosol] + H plus c [cytosol] => Acetate_e [extracellular space] + H plus e [extracellular space]

38. Oligo-cellulose (2) transport via ABC system
   ATP_c [cytosol] + CELB_e [extracellular space] + H2O_c [cytosol] => ADP_c [cytosol] + CELB_c [cytosol] + H plus c [cytosol] + Phosphate_c [cytosol]
   Genes: GenBank_binding__protein__dependent_transport_systems_inner_membrane_component_Clo1313_1196 or GenBank_extracellular_solute__binding_protein_family_1_Clo1313_2786 or GenBank_ABC_transporter_related_protein_Clo1313_2554 or GenBank_hypothetical_protein_Clo1313_0077 or GenBank_periplasmic_binding_protein/LacI_transcriptional_regulator_Clo1313_1828

39. Oligo-cellulose (3) transport via ABC system
   ATP_c [cytosol] + Cellotriose_e [extracellular space] + H2O_c [cytosol] => ADP_c [cytosol] + Cellotriose_c [cytosol] + H plus c [cytosol] + Phosphate_c [cytosol]
   Genes: GenBank_binding__protein__dependent_transport_systems_inner_membrane_component_Clo1313_1196 or GenBank_periplasmic_binding_protein/LacI_transcriptional_regulator_Clo1313_1828 or GenBank_hypothetical_protein_Clo1313_0077 or GenBank_extracellular_solute__binding_protein_family_1_Clo1313_2786 or GenBank_extracellular_solute__binding_protein_family_1_Clo1313_1194

40. Oligo-cellulose (4) transport via ABC system
   ATP_c [cytosol] + Cellotetraose_e [extracellular space] + H2O_c [cytosol] => ADP_c [cytosol] + Cellotetraose_c [cytosol] + H plus c [cytosol] + Phosphate_c [cytosol]
   Genes: GenBank_binding__protein__dependent_transport_systems_inner_membrane_component_Clo1313_1196 or GenBank_hypothetical_protein_Clo1313_0077 or GenBank_extracellular_solute__binding_protein_family_1_Clo1313_2786 or GenBank_extracellular_solute__binding_protein_family_1_Clo1313_1194

41. Oligo-cellulose (5) transport via ABC system
   ATP_c [cytosol] + Cellopentaose_e [extracellular space] + H2O_c [cytosol] => ADP_c [cytosol] + Cellopentaose_c [cytosol] + H plus c [cytosol] + Phosphate_c [cytosol]
   Genes: GenBank_binding__protein__dependent_transport_systems_inner_membrane_component_Clo1313_1196 or GenBank_hypothetical_protein_Clo1313_0077 or GenBank_extracellular_solute__binding_protein_family_1_Clo1313_2786 or GenBank_extracellular_solute__binding_protein_family_1_Clo1313_1194

42. Oligo-cellulose (6) transport via ABC system
   ATP_c [cytosol] + Cellohexaose_e [extracellular space] + H2O_c [cytosol] => ADP_c [cytosol] + Cellohexaose_c [cytosol] + H plus c [cytosol] + Phosphate_c [cytosol]
   Genes: GenBank_binding__protein__dependent_transport_systems_inner_membrane_component_Clo1313_1196 or GenBank_hypothetical_protein_Clo1313_0077 or GenBank_extracellular_solute__binding_protein_family_1_Clo1313_2786 or GenBank_extracellular_solute__binding_protein_family_1_Clo1313_1194

43. Urea transport via ABC system
   ATP_c [cytosol] + H2O_c [cytosol] + Urea_e [extracellular space] => ADP_c [cytosol] + H plus c [cytosol] + Phosphate_c [cytosol] + Urea_c [cytosol]
   Genes: GenBank_urea_ABC_transporter,_permease_protein_UrtC_Clo1313_2495 or GenBank_urea_ABC_transporter,_ATP__binding_protein_UrtD_Clo1313_2494 or GenBank_urea_ABC_transporter,_urea_binding_protein_Clo1313_2497 or GenBank_urea_ABC_transporter,_permease_protein_UrtB_Clo1313_2496 or GenBank_urea_ABC_transporter,_ATP__binding_protein_UrtE_Clo1313_2493

44. Magnesium transport via ABC system, EC 3.6.3.2
   ATP_c [cytosol] + H2O_c [cytosol] + Mg_e [extracellular space] => ADP_c [cytosol] + H plus c [cytosol] + Mg_c [cytosol] + Phosphate_c [cytosol]
   Genes: GenBank_NLPA_lipoprotein_Clo1313_2321 or GenBank_Mg2_transporter_protein_CorA_family_protein_Clo1313_2888 or GenBank_amino_acid_adenylation_domain_protein_Clo1313_2577 or GenBank_extracellular_solute__binding_protein_family_3_Clo1313_0391 or GenBank_magnesium_transporter_Clo1313_2610

45. Sulfate transport via ABC system, EC 3.6.3.25
   ATP_c [cytosol] + H2O_c [cytosol] + Sulfate_e [extracellular space] => ADP_c [cytosol] + H plus c [cytosol] + Phosphate_c [cytosol] + Sulfate_c [cytosol]
   Genes: GenBank_spermidine/putrescine_ABC_transporter_ATPase_subunit_Clo1313_1472 or GenBank_ABC_transporter_related_protein_Clo1313_2338 or GenBank_extracellular_solute__binding_protein_family_3_Clo1313_2336 or GenBank_sulfate_ABC_transporter,_periplasmic_sulfate__binding_protein_Clo1313_0114 or GenBank_sulfate_ABC_transporter,_inner_membrane_subunit_CysT_Clo1313_0115 or GenBank_sulfate_ABC_transporter,_inner_membrane_subunit_CysW_Clo1313_0116 or GenBank_sulfate_ABC_transporter,_ATPase_subunit_Clo1313_0117

46. Iron (III) transport via ABC system, EC 3.6.3.30
   ATP_c [cytosol] + iron ion (3+ charge) [extracellular space] + H2O_c [cytosol] => ADP_c [cytosol] + Iron (Fe3+) [cytosol] + H plus c [cytosol] + Phosphate_c [cytosol]
   Genes: GenBank_ABC_transporter_related_protein_Clo1313_2426 or GenBank_excinuclease_ABC,_A_subunit_Clo1313_1916 or GenBank_ABC_transporter_related_protein_Clo1313_0378 or GenBank_oligopeptide/dipeptide_ABC_transporter,_ATPase_subunit_Clo1313_0511 or GenBank_ABC_transporter_related_protein_Clo1313_1689 or GenBank_ABC__3_protein_Clo1313_1688 or GenBank_sulfate_ABC_transporter,_ATPase_subunit_Clo1313_0117 or GenBank_ABC_transporter_related_protein_Clo1313_2472 or GenBank_periplasmic_solute_binding_protein_Clo1313_1690 or GenBank_ABC_transporter_related_protein_Clo1313_0833 or GenBank_Cobalt_ATP__binding_cassette__like_protein_Clo1313_0476 or GenBank_S__layer_domain__containing_protein_Clo1313_0084 or GenBank_extracellular_solute__binding_protein_family_3_Clo1313_0391

47. H2s transport (diffusion)
   H2S_c [cytosol] <=> H2S_e [extracellular space]

48. lactate diffusion
   L Lactate c [cytosol] => L Lactate e [extracellular space]

49. meso-Butanediol transport via passive diffusion
   S S 2 3 Butanediol c [cytosol] <=> S S 2 3 Butanediol e [extracellular space]

50. (R,R)-Butanediol transport via passive diffusion
   BDOH_c [cytosol] <=> BDOH_e [extracellular space]

51. Pyroglutamate transport via passive diffusion
   5 Oxoproline c [cytosol] <=> 5 Oxoproline e [extracellular space]

52. Sodium transport via ABC system
   ATP_c [cytosol] + H2O_c [cytosol] + Na plus e [extracellular space] => Na plus c [cytosol] + Phosphate_c [cytosol] + ADP_c [cytosol] + H plus c [cytosol]
   Genes: GenBank_ABC_transporter_transmembrane_region_Clo1313_1824 or GenBank_oligopeptide/dipeptide_ABC_transporter,_ATPase_subunit_Clo1313_0512

53. inorganic phosphate transporter
   Phosphate_e [extracellular space] => Phosphate_c [cytosol]
   Genes: GenBank_phosphate_transporter_Clo1313_0551

54. Fucose transport via ABC system
   ATP_c [cytosol] + L Fucose c [extracellular space] + H2O_c [cytosol] => ADP_c [cytosol] + L Fucose c [cytosol] + H plus c [cytosol] + Phosphate_c [cytosol]
   Genes: (GenBank_extracellular_solute__binding_protein_family_1_Clo1313_1167 or GenBank_extracellular_solute__binding_protein_family_1_Clo1313_1194 or GenBank_extracellular_solute__binding_protein_family_1_Clo1313_2786 or GenBank_extracellular_solute__binding_protein_family_1_Clo1313_2628) and (GenBank_binding__protein__dependent_transport_systems_inner_membrane_component_Clo1313_1195 or GenBank_binding__protein__dependent_transport_systems_inner_membrane_component_Clo1313_1196 or GenBank_binding__protein__dependent_transport_systems_inner_membrane_component_Clo1313_2784 or GenBank_binding__protein__dependent_transport_systems_inner_membrane_component_Clo1313_2783) and GenBank_ABC_transporter_related_protein_Clo1313_2554

55. D-Glucose transport via ABC system, EC 3.6.3.17
   ATP_c [cytosol] + D Glucose c [extracellular space] + H2O_c [cytosol] => ADP_c [cytosol] + D Glucose c [cytosol] + H plus c [cytosol] + Phosphate_c [cytosol]
   Genes: (GenBank_extracellular_solute__binding_protein_family_1_Clo1313_1167 or GenBank_extracellular_solute__binding_protein_family_1_Clo1313_1194 or GenBank_extracellular_solute__binding_protein_family_1_Clo1313_2786 or GenBank_extracellular_solute__binding_protein_family_1_Clo1313_2628) and (GenBank_binding__protein__dependent_transport_systems_inner_membrane_component_Clo1313_1195 or GenBank_binding__protein__dependent_transport_systems_inner_membrane_component_Clo1313_1196 or GenBank_binding__protein__dependent_transport_systems_inner_membrane_component_Clo1313_2784 or GenBank_binding__protein__dependent_transport_systems_inner_membrane_component_Clo1313_2783) and GenBank_ABC_transporter_related_protein_Clo1313_2554

56. Sorbitol transport via ABC system
   ATP_c [cytosol] + H2O_c [cytosol] + Sorbitol_c [extracellular space] => ADP_c [cytosol] + H plus c [cytosol] + Phosphate_c [cytosol] + Sorbitol_c [cytosol]
   Genes: (GenBank_extracellular_solute__binding_protein_family_1_Clo1313_1167 or GenBank_extracellular_solute__binding_protein_family_1_Clo1313_1194 or GenBank_extracellular_solute__binding_protein_family_1_Clo1313_2786 or GenBank_extracellular_solute__binding_protein_family_1_Clo1313_2628) and (GenBank_binding__protein__dependent_transport_systems_inner_membrane_component_Clo1313_1195 or GenBank_binding__protein__dependent_transport_systems_inner_membrane_component_Clo1313_1196 or GenBank_binding__protein__dependent_transport_systems_inner_membrane_component_Clo1313_2784 or GenBank_binding__protein__dependent_transport_systems_inner_membrane_component_Clo1313_2783) and GenBank_ABC_transporter_related_protein_Clo1313_2554

57. Fructose transport via ABC system, EC 7.5.2.-
   ATP_c [cytosol] + D Fructose c [extracellular space] + H2O_c [cytosol] => ADP_c [cytosol] + D Fructose c [cytosol] + H plus c [cytosol] + Phosphate_c [cytosol]
   Genes: (GenBank_extracellular_solute__binding_protein_family_1_Clo1313_1167 or GenBank_extracellular_solute__binding_protein_family_1_Clo1313_1194 or GenBank_extracellular_solute__binding_protein_family_1_Clo1313_2786 or GenBank_extracellular_solute__binding_protein_family_1_Clo1313_2628) and (GenBank_binding__protein__dependent_transport_systems_inner_membrane_component_Clo1313_1195 or GenBank_binding__protein__dependent_transport_systems_inner_membrane_component_Clo1313_1196 or GenBank_binding__protein__dependent_transport_systems_inner_membrane_component_Clo1313_2784 or GenBank_binding__protein__dependent_transport_systems_inner_membrane_component_Clo1313_2783) and GenBank_ABC_transporter_related_protein_Clo1313_2554

58. Acetate diffusion
   Acetate_c [cytosol] => Acetate_e [extracellular space]